Nucleotide sugar metabolism in Cutibacterium acnes HL046PA1
Subsystem of AGORA2 Cutibacterium acnes HL046PA1, a genome-scale metabolic model of Cutibacterium acnes HL046PA1, version 2.01. It holds 3 reactions and 5 genes.

1. CDP-3,6-dideoxy-D-glucose 2-epimerase (DDOGE)
   CDP-3,6-dideoxy-D-glucose <-> CDP-3,6-dideoxy-D-mannose  (cytosol)
   Genes: HMPREF9592_RS07930

2. Glucose-1-Phosphate Thymidylyltransferase (G1PTT), EC 2.7.7.24
   dTTP + D-Glucose 1-phosphate + H+ -> dTDP-glucose(2-) + Diphosphate  (cytosol)
   Genes: HMPREF9592_RS08965 or WP_002515732.1

3. ATP:D-ribose-5-phosphate 1-phosphotransferase (R5PPT)
   ATP + alpha-D-Ribose 5-phosphate <-> ADP + H+ + D-Ribose 1,5-bisphosphate  (cytosol)
   Genes: HMPREF9592_RS04345 or WP_002518996.1

Genes: HMPREF9592_RS07930, HMPREF9592_RS08965, WP_002515732.1, HMPREF9592_RS04345, WP_002518996.1